Butanoate metabolism in Solobacterium moorei F0204
Subsystem of AGORA2 Solobacterium moorei F0204, a genome-scale metabolic model of Solobacterium moorei F0204, version 2.01. It holds 5 reactions and 1 gene.

1. (S)-3-Hydroxybutanoyl-coa[c] 3-epimerase (3HBCOAE), EC 5.1.2.3
   (S)-3-hydroxybutanoyl-CoA(4-) ⇌ (R)-3-hydroxybutanoyl-CoA(4-)  (cytosol)

2. acetolactate decarboxylase (ACLDC), EC 4.1.1.5
   (S)-2-Acetolactate + H+ → (R)-Acetoin + CO2  (cytosol)
   Genes: g.3055.peg.277

3. Butyryl-CoA:acetate CoA-transferase (BTCOAACCOAT), EC 2.8.3.8
   Acetate + Butanoyl-CoA → Acetyl-CoA + Butyrate  (cytosol)

4. Conversion of crotonoyl-CoA to butyryl-CoA by Bcd-Etf complex (BTCOADH)
   crotonoyl-CoA(4-) + Oxidized ferredoxin + 2 H+ + 2 NADH ⇌ Butanoyl-CoA + Reduced ferredoxin + 2 NAD+  (cytosol)

5. Ferredoxin:NAD oxidoreductase, generating a proton motive force (FDNADOX_H), EC 1.18.1.3
   Reduced ferredoxin [cytosol] + NAD+ [cytosol] ⇌ Oxidized ferredoxin [cytosol] + H+ [extracellular space] + NADH [cytosol]